# Biosynthesis of amino acids - Mesoplasma chauliocola
KEGG pathway mchc01230
Organism: Mesoplasma chauliocola (Prokaryotes > Bacteria > Mycoplasmatota > Mesoplasma)
The steps and any description are KEGG's general ones. This genome's genes are matched to them by orthology.
Only part of this genome's gene assignments is listed here.
Class: Pathway map

This map presents a modular architecture of the biosynthesis pathways of twenty amino acids, which may be viewed as consisting of the core part and its extensions. The core part is the KEGG module for conversion of three-carbon compounds from glyceraldehyde-3P to pyruvate, together with the pathways around serine and glycine. This KEGG module is the most conserved one in the KEGG MODULE database and is found in almost all the completely sequenced genomes. The extensions are the pathways containing the reaction modules RM001, RM033, RM032, and RM002 for biosynthesis of branched-chain amino acids (left) and basic amino acids (bottom), and the pathways for biosynthesis of histidine and aromatic amino acids (top right). It is interesting to note that the so-called essential amino acids that cannot be synthesized in human and other organisms generally appear in these extensions. Furthermore, the bottom extension of basic amino acids appears to be most divergent containing multiple pathways for lysine biosynthesis and multiple gene sets for arginine biosynthesis.

## Glycolysis, core module involving three-carbon compounds (module M00002, complete in this genome)
(1) Glycerone phosphate <=> D-Glyceraldehyde 3-phosphate. D-Glyceraldehyde 3-phosphate <=> Glycerone phosphate (R01015, EC 5.3.1.1). Catalysed by triosephosphate isomerase (TIM): CK556_02825.
(2) D-Glyceraldehyde 3-phosphate <=> 3-Phospho-D-glyceroyl phosphate. D-Glyceraldehyde 3-phosphate + Orthophosphate + NAD+ <=> 3-Phospho-D-glyceroyl phosphate + NADH + H+ (R01061, EC 1.2.1.12). Catalysed by glyceraldehyde 3-phosphate dehydrogenase (phosphorylating): gap (CK556_03240).
(3) 3-Phospho-D-glyceroyl phosphate <=> 3-Phospho-D-glycerate. ATP + 3-Phospho-D-glycerate <=> ADP + 3-Phospho-D-glyceroyl phosphate (R01512, EC 2.7.2.3). Catalysed by phosphoglycerate kinase: pgk (CK556_03235).
(4) 3-Phospho-D-glycerate <=> 2-Phospho-D-glycerate. 2-Phospho-D-glycerate <=> 3-Phospho-D-glycerate (R01518, EC 5.4.2.12). Catalysed by 2,3-bisphosphoglycerate-independent phosphoglycerate mutase: CK556_02815.
(5) 2-Phospho-D-glycerate <=> Phosphoenolpyruvate. 2-Phospho-D-glycerate <=> Phosphoenolpyruvate + H2O (R00658, EC 4.2.1.11). Catalysed by enolase 1/2/3: CK556_02675.
(6) Phosphoenolpyruvate => Pyruvate. ATP + Pyruvate <=> ADP + Phosphoenolpyruvate (R00200, EC 2.7.1.40). Catalysed by pyruvate kinase: pyk (CK556_00985).

## Pentose phosphate pathway, non-oxidative phase, fructose-6P => ribose-5P (module M00007, partly present)
(1) D-Fructose 6-phosphate + D-Glyceraldehyde 3-phosphate <=> D-Erythrose 4-phosphate + D-Xylulose 5-phosphate (R01067, EC 2.2.1.1). Catalysed by transketolase: tkt (CK556_01920).
(2) D-Erythrose 4-phosphate + D-Fructose 6-phosphate <=> Sedoheptulose 7-phosphate + D-Glyceraldehyde 3-phosphate. Reaction R08575.
(3) Sedoheptulose 7-phosphate + D-Glyceraldehyde 3-phosphate <=> D-Ribose 5-phosphate + D-Xylulose 5-phosphate (R01641, EC 2.2.1.1). Catalysed by transketolase: tkt.
(4) D-Xylulose 5-phosphate <=> D-Ribulose 5-phosphate. D-Ribulose 5-phosphate <=> D-Xylulose 5-phosphate (R01529, EC 5.1.3.1). Catalysed by ribulose-phosphate 3-epimerase: rpe (CK556_01235).
(5) D-Ribulose 5-phosphate <=> D-Ribose 5-phosphate. D-Ribose 5-phosphate <=> D-Ribulose 5-phosphate (R01056, EC 5.3.1.6). Catalysed by ribose 5-phosphate isomerase B: CK556_00600.

## Formaldehyde assimilation, ribulose monophosphate pathway (module M00345, partly present)
(1) D-Ribulose 5-phosphate + Formaldehyde <=> D-arabino-Hex-3-ulose 6-phosphate. Reaction R05338.
(2) D-arabino-Hex-3-ulose 6-phosphate <=> D-Fructose 6-phosphate. Reaction R05339.
(3) D-Fructose 6-phosphate <=> D-Fructose 1,6-bisphosphate. ATP + D-Fructose 6-phosphate <=> ADP + D-Fructose 1,6-bisphosphate (R00756, EC 2.7.1.11). Catalysed by 6-phosphofructokinase 1: pfkA (CK556_00980).
(4) D-Fructose 1,6-bisphosphate <=> D-Glyceraldehyde 3-phosphate. D-Fructose 1,6-bisphosphate <=> Glycerone phosphate + D-Glyceraldehyde 3-phosphate (R01068, EC 4.1.2.13). Catalysed by fructose-bisphosphate aldolase, class II: fba (CK556_03595).

## Further reactions
  N-Succinyl-LL-2,6-diaminoheptanedioate => LL-2,6-Diaminoheptanedioate. N-Succinyl-LL-2,6-diaminoheptanedioate + H2O <=> Succinate + LL-2,6-Diaminoheptanedioate (R02734, EC 3.5.1.18). Catalysed by succinyl-diaminopimelate desuccinylase: CK556_02475.
  L-Methionine => S-Adenosyl-L-methionine. Orthophosphate + Diphosphate + S-Adenosyl-L-methionine <=> ATP + L-Methionine + H2O (R00177, EC 2.5.1.6). Catalysed by S-adenosylmethionine synthetase: CK556_01325.
  S-Adenosyl-L-homocysteine => S-Ribosyl-L-homocysteine. S-Adenosyl-L-homocysteine + H2O <=> S-Ribosyl-L-homocysteine + Adenine (R00194, EC 3.2.2.9). Catalysed by adenosylhomocysteine nucleosidase: mtnN (CK556_02050).
  (S)-1-Pyrroline-5-carboxylate => L-Proline. L-Proline + NADP+ <=> (S)-1-Pyrroline-5-carboxylate + NADPH + H+ (R01251, EC 1.5.1.2). Catalysed by pyrroline-5-carboxylate reductase: CK556_00305.
  D-Ribose 5-phosphate => 5-Phospho-alpha-D-ribose 1-diphosphate. ATP + D-Ribose 5-phosphate <=> AMP + 5-Phospho-alpha-D-ribose 1-diphosphate (R01049, EC 2.7.6.1). Catalysed by ribose-phosphate pyrophosphokinase: CK556_00455.
  Glycine <=> L-Serine. 5,10-Methylenetetrahydrofolate + Glycine + H2O <=> Tetrahydrofolate + L-Serine (R00945, EC 2.1.2.1). Catalysed by glycine hydroxymethyltransferase: glyA (CK556_00605).
  (S)-1-Pyrroline-5-carboxylate => L-Proline. L-Proline + NAD+ <=> (S)-1-Pyrroline-5-carboxylate + NADH + H+ (R01248, EC 1.5.1.2). Catalysed by pyrroline-5-carboxylate reductase: CK556_00305.

## Modules complete in this genome
  Glycolysis, core module involving three-carbon compounds (M00002)
  PRPP biosynthesis, ribose-5P => PRPP (M00005)
